# Cardiolipin Biosynthesis CL(a-13:0/i-12:0/i-17:0/18:2(9Z,11Z)) (SMP0045454, PW046360)

Organism: Homo sapiens
Category: Disease

## Description
Cardiolipin (CL) is an important component of the inner mitochondrial membrane where it constitutes about 20% of the total lipid composition. It is essential for the optimal function of numerous enzymes that are involved in mitochondrial energy metabolism. (Wikipedia) Cardiolipin biosynthesis occurs mainly in the mitochondria, but there also exists an alternative synthesis route for CDP-diacylglycerol that takes place in the endoplasmic reticulum. This second route may supplement this pathway. All membrane-localized enzymes are coloured dark green in the image. First, dihydroxyacetone phosphate (or glycerone phosphate) from glycolysis is used by the cytosolic enzyme glycerol-3-phosphate dehydrogenase [NAD(+)] to synthesize sn-glycerol 3-phosphate. Second, the mitochondrial outer membrane enzyme glycerol-3-phosphate acyltransferase esterifies an acyl-group to the sn-1 position of sn-glycerol 3-phosphate to form 1-acyl-sn-glycerol 3-phosphate (lysophosphatidic acid or LPA). Third, the enzyme 1-acyl-sn-glycerol-3-phosphate acyltransferase converts LPA into phosphatidic acid (PA or 1,2-diacyl-sn-glycerol 3-phosphate) by esterifying an acyl-group to the sn-2 position of the glycerol backbone. PA is then transferred to the inner mitochondrial membrane to continue cardiolipin synthesis. Fourth, magnesium-dependent phosphatidate cytidylyltransferase catalyzes the conversion of PA into CDP-diacylglycerol. Fifth, CDP-diacylglycerol--glycerol-3-phosphate 3-phosphatidyltransferase synthesizes phosphatidylglycerophosphate (PGP). Sixth, phosphatidylglycerophosphatase and protein-tyrosine phosphatase dephosphorylates PGP to form phosphatidylglycerol (PG). Last, cardiolipin synthase catalyzes the synthesis of cardiolipin by transferring a phosphatidyl group from a second CDP-diacylglycerol to PG. It requires a divalent metal cation cofactor. Newly synthesized cardiolipins undergo remodeling, a process carried out by the enzyme tafazzin. A mutated tafazzin gene disrupts this post-synthetic remodeling and causes Barth syndrome (BTHS), an X-linked human disease (PMID: 16973164). BTHS patients seem to lack acyl specificity and consequently, many potential cardiolipin species can exist (PMID: 16226238).

## Steps
1. NADH + Dihydroxyacetone phosphate + Hydrogen Ion => NAD + Glycerol 3-phosphate; catalyst: Glycerol-3-phosphate dehydrogenase [NAD(+)], cytoplasmic (GPD1)
2. Anteisotridecanoyl-CoA + Glycerol 3-phosphate => Coenzyme A + LPA(a-13:0/0:0); catalyst: Glycerol-3-phosphate acyltransferase 1, mitochondrial (GPAM)
3. Isododecanoyl-CoA + LPA(a-13:0/0:0) => Coenzyme A + PA(a-13:0/i-12:0); catalyst: 1-acyl-sn-glycerol-3-phosphate acyltransferase epsilon (AGPAT5)
4. PA(a-13:0/i-12:0) + Cytidine triphosphate => CDP-DG(a-13:0/i-12:0) + Pyrophosphate; catalyst: Phosphatidate cytidylyltransferase 2 (CDS2); EC 2.7.7.41
5. CDP-DG(a-13:0/i-12:0) + Glycerol 3-phosphate => Cytidine monophosphate + PGP(a-13:0/i-12:0); catalyst: CDP-diacylglycerol--glycerol-3-phosphate 3-phosphatidyltransferase, mitochondrial (PGS1); EC 2.7.8.5
6. Water + PGP(a-13:0/i-12:0) => PG(a-13:0/i-12:0) + Phosphate; catalyst: Phosphatidylglycerophosphatase and protein-tyrosine phosphatase 1 (PTPMT1)
7. CDP-DG(i-17:0/18:2(9Z,11Z)) + PG(a-13:0/i-12:0) => Cytidine monophosphate + CL(a-13:0/i-12:0/i-17:0/18:2(9Z,11Z)); catalyst: Cardiolipin synthase (CRLS1)

## Linked pathways
Glycolysis via Dihydroxyacetone phosphate

## Proteins
Phosphatidate cytidylyltransferase 2 (CDS2, O95674); Cardiolipin synthase (CRLS1, Q9UJA2); CDP-diacylglycerol--glycerol-3-phosphate 3-phosphatidyltransferase, mitochondrial (PGS1, Q32NB8); Glycerol-3-phosphate acyltransferase 1, mitochondrial (GPAM, Q9HCL2); Glycerol-3-phosphate dehydrogenase [NAD(+)], cytoplasmic (GPD1, P21695); Phosphatidylglycerophosphatase and protein-tyrosine phosphatase 1 (PTPMT1, Q8WUK0); 1-acyl-sn-glycerol-3-phosphate acyltransferase epsilon (AGPAT5, Q9NUQ2)

## Metabolites
Anteisotridecanoyl-CoA; CDP-DG(a-13:0/i-12:0); CDP-DG(i-17:0/18:2(9Z,11Z)); CL(a-13:0/i-12:0/i-17:0/18:2(9Z,11Z)); Coenzyme A; Cytidine monophosphate; Cytidine triphosphate; Dihydroxyacetone phosphate; Glycerol 3-phosphate; Hydrogen Ion; Isododecanoyl-CoA; LPA(a-13:0/0:0); NAD; NADH; PA(a-13:0/i-12:0); PG(a-13:0/i-12:0); PGP(a-13:0/i-12:0); Phosphate; Pyrophosphate; Water

## References
PMID 16678169, PMID 21173190, PMID 22409430, PMID 18238778, PMID 16460752, PMID 24549054, PMID 7772607, PMID 14702039, PMID 17974005